A KEGG organism pathway
Organism: Novosphingobium sp. P6W (Prokaryotes > Bacteria > Alphaproteobacteria > Novosphingobium)
Genes are placed on KEGG's reference pathway by orthology. The organism may not use every step.
Only part of this genome's gene assignments is listed here.

## Reactions
D-Glucose 1-phosphate => dTDP-glucose. dTTP + D-Glucose 1-phosphate <=> Diphosphate + dTDP-glucose (R02328, EC 2.7.7.24). Catalysed by glucose-1-phosphate thymidylyltransferase: rfbA (TQ38_003600).
dTDP-glucose => dTDP-4-oxo-6-deoxy-D-glucose. dTDP-glucose <=> dTDP-4-oxo-6-deoxy-D-glucose + H2O (R06513, EC 4.2.1.46). Catalysed by dTDP-glucose 4,6-dehydratase: rfbB (TQ38_003615).

Name of this pathway: Acarbose and validamycin biosynthesis - Novosphingobium sp. P6W
KEGG pathway nov00525
Class: Metabolism > Biosynthesis of other secondary metabolites
